39950.6 (emmamglass/ProbioticsAndWomensHealth): Reactions with no subsystem
Organism: Dialister pneumosintes
79 reactions and 44 genes.
Identifiers like glo:Glov_3271 are KEGG genes, often of other species, which seem to stand in for this genome's matching genes.

1. 4-amino-4-deoxy-alpha-L-arabinopyranosyl ditrans,octacis-undecaprenyl phosphate:KDO2-lipid A 4-amino-4-deoxy-alpha-L-arabinopyranosyltransferase, EC 2.4.2.43
   kdo2-lipid a + Undecaprenyl phosphate alpha-L-Ara4N ⇌ alpha-Kdo-(2->4)-alpha-Kdo-(2->6)-[4-P-L-Ara4N]-lipid A + (2Z,6Z,10Z,14Z,18Z,22Z,26Z,30Z,34E,38E)-3,7,11,15,19,23,27,31,35,39,43-undecamethyltetratetraconta-2,6,10,14,18,22,26,30,34,38,42-undecaen-1-yl phosphate  (cytosol)
   Genes: glo:Glov_3271 or tgr:Tgr7_3093

2. Undecaprenyl Phosphate-Alpha-L-Ara4N Transferase, EC 2.4.2.43
   Lipid IV(A) + Undecaprenyl phosphate alpha-L-Ara4N ⇌ Lipid IIA + (2Z,6Z,10Z,14Z,18Z,22Z,26Z,30Z,34E,38E)-3,7,11,15,19,23,27,31,35,39,43-undecamethyltetratetraconta-2,6,10,14,18,22,26,30,34,38,42-undecaen-1-yl phosphate  (cytosol)
   Genes: glo:Glov_3271 or tgr:Tgr7_3093

3. Undecaprenyl Phosphate-Alpha-L-Ara4N Transferase, EC 2.4.2.43
   kdo2-lipid iva + Undecaprenyl phosphate alpha-L-Ara4N ⇌ 4'-alpha-L-Ara4N-alpha-KDO-(2->4)-alpha-KDO-(2->6)-lipid IVA + (2Z,6Z,10Z,14Z,18Z,22Z,26Z,30Z,34E,38E)-3,7,11,15,19,23,27,31,35,39,43-undecamethyltetratetraconta-2,6,10,14,18,22,26,30,34,38,42-undecaen-1-yl phosphate  (cytosol)
   Genes: glo:Glov_3271 or tgr:Tgr7_3093

4. Atp:L-Selenomethione S-Adenosyltransferase, EC 2.5.1.6
   Selenomethionine + H2O + ATP ⇌ Se-Adenosylselenomethionine + Phosphate + PPi + H+  (cytosol)
   Genes: dpn:BCB69_02490

5. CTP:tRNA cytidylyltransferase, EC 2.7.7.72
   tRNA with a 3' cytidine + CTP ⇌ tRNA with a 3' CC + PPi + H+  (cytosol)
   Genes: dpn:BCB69_04310

6. ATP:tRNA adenylyltransferase, EC 2.7.7.72
   tRNA with a 3' CC + ATP ⇌ tRNA with a 3' CCA end + PPi + H+  (cytosol)
   Genes: dpn:BCB69_04310

7. Udp-N-Acetyl-D-Galactosamine:D-Glucuronyl-N-Acetyl-1,3-Beta-D-Galactosaminylproteoglycan Beta-1,4-N-Acetylgalactosaminyltransferase, EC 2.4.1.175
   D-Glucuronyl-N-acetyl-1,3-beta-D-galactosaminylproteoglycan + UDP-N-acetyl-D-galactosamine ⇌ N-Acetyl-beta-D-galactosaminyl-1,4-beta-D-glucuronyl-N-acetyl-1,3- beta-D-galactosaminylproteoglycan + UDP  (cytosol)
   Genes: ag:BAC00523 or this:HZT40_01845

8. Alpha-D-Glucuronate:N-Acetyl-Beta-D-Galactosaminyl-(1->4)-Beta-D-Glucuronosyl-Proteoglycan 3-Beta-Glucuronosyltransferase, EC 2.4.1.226
   N-Acetyl-beta-D-galactosaminyl-(1->4)-beta-D- glucuronosylproteoglycan + UDPglucuronate ⇌ beta-D-Glucuronosyl-(1->3)-N-acetyl-beta-D-galactosaminyl-(1->4)- beta-D-glucuronosylproteoglycan + UDP  (cytosol)
   Genes: ag:BAC00523 or this:HZT40_01845

9. 3'(2'),5'-BISPHOSPHATE-NUCLEOTIDASE-RXN, EC 3.1.3.7
   Adenosine 3-5-bisphosphate + H2O → Phosphate + AMP  (cytosol)
   Genes: cag:Cagg_3570 or cthm:CFE_1540 or kst:KSMBR1_2007 or dat:HRM2_10850 or dpn:BCB69_04475

10. acetyl-CoA:phosphinothricin N-acetyltransferase, EC 2.3.1.183
   L-2-Amino-4-(hydroxymethylphosphinyl)butanoate + Acetyl-CoA ⇌ N-Acetylphinothricin + CoA + H+  (cytosol)
   Genes: stsi:A4E84_16850 or vct:JV59_32675

11. biotin carboxylase, EC 6.3.4.14
   ATP + H2CO3 + Holo-[carboxylase] ⇌ Carboxybiotin-carboxyl-carrier protein + ADP + Phosphate + H+  (cytosol)
   Genes: led:BBK82_19870

12. NADH:(quinone-acceptor) oxidoreductase, EC 1.6.5.2
   Vitamin K + NADH + H+ ⇌ Reduced Vitamin K + NAD  (cytosol)
   Genes: mpd:MCP_2752 or bcz:BCE33L3128

13. 2-Propyn-1-al:NAD+ oxidoreductase, EC 1.2.1.3
   2-Propyn-1-al + H2O + NAD ⇌ Propynoate + NADH + 2 H+  (cytosol)
   Genes: dpn:BCB69_00320

14. 3alpha,7alpha-Dihydroxy-5beta-cholestan-26-al:NAD+ oxidoreductase, EC 1.2.1.3
   3alpha,7alpha-Dihydroxy-5beta-cholestan-26-al + H2O + NAD ⇌ 3alpha,7alpha-Dihydroxy-5beta-cholestanate + NADH + 2 H+  (cytosol)
   Genes: dpn:BCB69_00320

15. Pled, EC 2.7.7.65
   2 GTP ⇌ cdiGMP + 2 PPi + 2 H+  (cytosol)
   Genes: mbu:Mbur_1899 or cck:Ccar_06880 or dma:DMR_24880

16. N-Acetylmuramoyl-Ala amidohydrolase, EC 3.5.1.28
   N-Acetylmuramoyl-Ala + H2O ⇌ N-Acetyl-D-muramoate + L-Alanine  (cytosol)
   Genes: cth:Cthe_0605 or dpn:BCB69_03280 or hhd:HBHAL_4450 or oih:OB2912

17. Protein biosynthesis
   0.05 L-Histidine + 0.5 L-Leucine + 0.5 L-Alanine + 0.25 L-Arginine + 0.5 L-Asparagine + 0.5 L-Aspartate + 0.05 L-Cysteine + 0.25 L-Glutamine + 0.5 L-Glutamate + 0.5 Glycine + 0.5 L-Isoleucine + 0.5 L-Lysine + 0.25 L-Methionine + 0.5 L-Phenylalanine + 0.25 L-Proline + 0.5 L-Serine + 0.5 L-Threonine + 0.05 L-Tryptophan + 0.25 L-Tyrosine + 0.5 L-Valine + H2O + 20 ATP → Protein biosynthesis + 20 ADP + 20 Phosphate  (cytosol)

18. Biomass Reaction
   0.4 Protein biosynthesis + 0.15 RNA transcription + 0.05 DNA replication + 0.05 Lipid + 0.2 Cofactor Pool + 20 H2O + 20 ATP → Biomass + 20 ADP + 20 Phosphate  (cytosol)

19. 2-dehydro-L-idonate:NADP+ 5-oxidoreductase, EC 1.1.1.274
   2-Dehydro-D-galactonate + NADP ⇌ 2,5-diketo-D-gluconate + NADPH + H+  (cytosol)
   Genes: dth:DICTH_1971 or chry:CEY12_19315

20. tRNA-guanine:queuine tRNA-ribosyltransferase, EC 2.4.2.29
   Base Q + tRNA guanine ⇌ tRNA queuine + Guanine  (cytosol)
   Genes: dpn:BCB69_02170 or psf:PSE_3210

21. ATP:adenylylsulfate 3'-phosphotransferase, EC 2.7.1.25
   Adenylylselenate + ATP ⇌ 3'-Phosphoadenylylselenate + ADP + H+  (cytosol)
   Genes: kre:GWK63_08770 or nio:NITINOP_1277 or pmob:HG718_01310 or aol:S58_11700 or bot:CIT37_06100

22. Monocarboxylic acid amide amidohydrolase, EC 3.5.1.4
   Monocarboxylic acid amide + H2O ⇌ NH3 + Carboxylic acid  (cytosol)
   Genes: dpn:BCB69_05545 or lagg:B0E33_10030 or vei:Veis_0353

23. GDP-mannose:D-Glc-beta-(1->4)-Glc-alpha-1-diphospho-ditrans,octacis-undecaprenol 3-alpha-mannosyltransferase, EC 2.4.1.252
   D-Glc-beta-(1->4)-Glc-alpha-1-diphospho-ditrans,octacis-undecaprenol + GDP-mannose ⇌ D-Man-alpha-(1->3)-D-Glc-beta-(1->4)-D-Glc-alpha-1-diphospho-ditrans,octacis-undecaprenol + GDP  (cytosol)
   Genes: syb:TZ53_09505

24. ATP:N-acetyl-D-glucosamine 1-phosphotransferase, EC 2.7.1.162
   N-Acetyl-beta-D-glucosamine + ATP ⇌ 2-acetamido-2-deoxy-1-O-phosphonato-alpha-D-glucopyranose + ADP + H+  (cytosol)
   Genes: mro:MROS_1678 or ret:RHE_CH00029

25. dTDPglucose 4-epimerase, EC 5.1.3.2
   dTDPglucose ⇌ dTDP-galactose  (cytosol)
   Genes: dpn:BCB69_01965

26. [enzyme]-S-sulfanylcysteine:tRNA-uridine sulfurtransferase(ATP-hydrolysing), EC 2.8.1.4
   tRNA uridine + C15812 + ATP ⇌ tRNA containing s2U + C15811 + PPi + AMP  (cytosol)
   Genes: dpn:BCB69_00430

27. Hydrogen Sulfide Nadp Oxidoreductase
   H2S + 3 H2O + NADP ⇌ Sulfite + NADPH + 5 H+  (cytosol)
   Genes: rpc:RPC_0660

28. Amp,Sulfite:Thioredoxin-Disulfide Oxidoreductase(Adenosine-5'-Phosphosulfate-Forming), EC 1.8.4.10
   APS + trdrd ⇌ AMP + H+ + Sulfite + trdox  (cytosol)

29. 4-(phosphonooxy)threonine:NAD oxidoreductase, EC 1.1.1.262
   NAD + 4-(Phosphonooxy)-threonine → NADH + CO2 + 3-Amino-2-oxopropyl phosphate  (cytosol)
   Genes: rhj:HZY79_12550

30. Fatty acid oxidation (tetradecanoate)
   6 NADH + PPi + AMP + 7 Acetyl-CoA + 7 H+ + 6 FADH2 → Myristic acid + 6 H2O + ATP + 6 NAD + 7 CoA + 6 FAD  (cytosol)

31. Lysophospholipase L2 (2-acylglycerophosphotidate, n-C14:0), EC 3.1.1.5
   2-tetradecanoyl-sn-glycerol 3-phosphate + H2O ⇌ 2 H+ + Glycerol-3-phosphate + Myristic acid  (cytosol)

32. Lysophospholipase L2 (2-acylglycerophosphotidate, n-C16:0), EC 3.1.1.5
   2-hexadecanoyl-sn-glycerol 3-phosphate + H2O ⇌ 2 H+ + Glycerol-3-phosphate + Palmitate  (cytosol)

33. Phosphatidylglycerol synthase (n-C16:0), EC 2.7.8.5
   Glycerol-3-phosphate + CDP-1,2-dihexadecanoylglycerol ⇌ CMP + Phosphatidylglycerophosphate dihexadecanoyl  (cytosol)

34. Lipid composition
   0.005 Phosphatidylglycerophosphate ditetradecanoyl + 0.005 Phosphatidylglycerophosphate dihexadecanoyl + 0.005 Diglucosyl-1,2 dipalmitoylglycerol + 0.005 Diglucosyl-1,2 dimyristoylglycerol + 0.005 Monoglucosyl-1,2 dipalmitoylglycerol + 0.005 Phosphatidylglycerol dioctadecanoyl + 0.005 Monoglucosyl-1,2 dimyristoylglycerol → Lipid  (cytosol)

35. Lysophospholipase L1 (2-acylglycerophosphotidate, n-C18:0) (periplasm), EC 3.1.1.5
   H2O + 1-octadecanoyl-sn-glycerol 3-phosphate ⇌ H+ + Glycerol-3-phosphate + ocdca  (cytosol)

36. Phosphatidylglycerol synthase (n-C14:0), EC 2.7.8.5
   CDP-1,2-ditetradecanoylglycerol + Glycerol-3-phosphate ⇌ CMP + Phosphatidylglycerophosphate ditetradecanoyl  (cytosol)

37. glycerol-3-phosphate acyltransferase (C14:0), EC 2.3.1.15
   Glycerol-3-phosphate + Myristoyl-ACP ⇌ ACP + 1-tetradecanoyl-sn-glycerol 3-phosphate  (cytosol)

38. acetate:[acyl-carrier-protein] ligase (AMP-forming), EC 6.2.1.35
   ATP + Acetate + ACP ⇌ PPi + AMP + H+ + Acetyl-ACP  (cytosol)

39. 1-tetradecanoyl-sn-glycerol 3-phosphate O-acyltransferase (n-C14:0), EC 2.3.1.51
   1-tetradecanoyl-sn-glycerol 3-phosphate + H+ + Myristoyl-ACP ⇌ 1,2-ditetradecanoyl-sn-glycerol 3-phosphate + ACP  (cytosol)

40. diacylglycerol kinase (n-C14:0), EC 2.7.1.107
   1,2-Diacyl-sn-glycerol ditetradecanoyl + ATP ⇌ 1,2-ditetradecanoyl-sn-glycerol 3-phosphate + ADP  (cytosol)

41. Phospholipase A1 (phosphatidate, n-C14:0) (periplasm), EC 3.1.1.32
   H2O + 1,2-ditetradecanoyl-sn-glycerol 3-phosphate ⇌ H+ + Myristic acid + 2-tetradecanoyl-sn-glycerol 3-phosphate  (cytosol)

42. CDP-Diacylglycerol pyrophostatase (n-C14:0), EC 3.6.1.26
   CDP-1,2-ditetradecanoylglycerol + H2O ⇌ CMP + H+ + 1,2-ditetradecanoyl-sn-glycerol 3-phosphate  (cytosol)

43. Phospholipase A2 (phosphatidate, n-C18:0) (periplasm), EC 3.1.1.4
   H2O + 1,2-dioctadecanoyl-sn-glycerol 3-phosphate ⇌ ocdca + 1-octadecanoyl-sn-glycerol 3-phosphate + 2 H+  (cytosol)

44. fatty acid synthase (n-C18:0)
   2 NADPH + 3 H+ + Malonyl-CoA + Palmitate → H2O + 2 NADP + CoA + CO2 + ocdca  (cytosol)

45. Phospholipase A1 (phosphatidate, n-C16:0) (periplasm), EC 3.1.1.32
   H2O + 1,2-dihexadecanoyl-sn-glycerol 3-phosphate ⇌ H+ + Palmitate + 2-hexadecanoyl-sn-glycerol 3-phosphate  (cytosol)

46. D-Glucose-6-Phosphate Aldose-Ketose-Isomerase, EC 5.3.1.9
   D-glucose-6-phosphate ⇌ D-fructose-6-phosphate  (cytosol)

47. Carbamoyl-phosphate synthase arginine-specific large chain
   2 H2O + 2 ATP + CO2 + L-Glutamine → 2 ADP + Phosphate + L-Glutamate + 3 H+ + Carbamoylphosphate  (cytosol)

48. Protoporphyrinogen oxidase, EC 1.3.3.4
   3 O2 + 6 H+ + ProtoporphyrinogenIX ⇌ 6 H2O + Protoporphyrin  (cytosol)

49. protoporphyrinogen oxidase anaerobic
   ProtoporphyrinogenIX ⇌ 6 H+ + Protoporphyrin  (cytosol)

50. CDP-Diacylglycerol pyrophostatase (n-C16:0), EC 3.6.1.26
   CDP-1,2-dihexadecanoylglycerol + H2O ⇌ 1,2-dihexadecanoyl-sn-glycerol 3-phosphate + CMP + H+  (cytosol)

51. diacylglycerol kinase (n-C16:0), EC 2.7.1.107
   1,2-Diacyl-sn-glycerol dihexadecanoyl + ATP ⇌ ADP + 1,2-dihexadecanoyl-sn-glycerol 3-phosphate  (cytosol)

52. Deoxycytidine kinase, EC 2.7.1.74
   ATP + Deoxycytidine → H+ + dCMP + dGDP  (cytosol)

53. Deoxycytidine kinase, EC 2.7.1.74
   dGTP + Deoxycytidine ⇌ ADP + H+ + dCMP  (cytosol)

54. RNA transcription
   0.5 CTP + 0.5 UTP + 2 ATP + 0.5 GTP + H2O → RNA transcription + 2 ADP + 2 Phosphate + PPi  (cytosol)

55. 2-Methylpropanoyl-CoA CoA-carbonylmutase, EC 5.4.99.13
   Isobutyryl-CoA ⇌ Butyryl-CoA  (cytosol)

56. FA_Synth
   H2O + 7 ATP + 14 NADPH + 8 Acetyl-CoA + 6 H+ → 14 NADP + 7 ADP + 7 Phosphate + 8 CoA + Palmitate  (cytosol)

57. Citrate Oxaloacetate-Lyase (Forming Acetate From The Pro-S Carboxymethyl Group Of Citrate), EC 4.1.3.6
   Citrate ⇌ Acetate + Oxaloacetate  (cytosol)

58. Acetate:citrate-(pro-3S)-lyase(thiol-form) ligase (AMP-forming), EC 6.2.1.22
   Citrate (pro-3S)-lyase (thiol form) + ATP + Acetate ⇌ Citrate (pro-3S)-lyase (acetyl form) + PPi + AMP + H+  (cytosol)
   Genes: dpn:BCB69_01825

59. Methenyltetrahydrofolate cyclohydrolase, EC 3.5.4.9
   H2O + 5-Methyltetrahydrofolate → 4 H+ + 10-Formyltetrahydrofolate  (cytosol)

60. para-aminobenzoate synthetase component II
   L-Glutamine + Chorismate → Pyruvate + L-Glutamate + H+ + ABEE  (cytosol)

61. Cofactor Pool
   0.005 Mn2+ + 0.005 BIOT + 0.005 PAN + 0.005 Pyridoxol + 0.005 Folate + 0.005 Nicotinamide + 0.005 ABEE + 0.005 Riboflavin + 0.005 Thiamin + 0.005 Co2+ + 0.005 Mg + 0.005 Na+ + 0.005 Ca2+ + 0.005 Fe2+ + 0.005 K+ + 0.005 Cl- + 0.005 Acetyl-CoA + 0.0005 CoA + 0.0005 FAD + 0.005 NAD + 0.005 NADH + 0.005 NADP + 0.005 NADPH + 0.005 ATP + 0.005 ADP + 0.5 Phosphate + 0.005 PPi + 0.005 GTP + 0.005 GDP → Cofactor Pool  (cytosol)

62. myristoyl-UDP-glucosyltransferase (monoglucosyl)
   UDP-glucose + 1,2-Diacyl-sn-glycerol ditetradecanoyl ⇌ Monoglucosyl-1,2 dimyristoylglycerol + UDP  (cytosol)

63. myristoyl-UDP-glucosyltransferase (diglucosyl)
   UDP-glucose + Monoglucosyl-1,2 dimyristoylglycerol ⇌ UDP + Diglucosyl-1,2 dimyristoylglycerol  (cytosol)

64. palmitoyl-UDP-glucosyltransferase (monoglucosyl)
   UDP-glucose + 1,2-Diacyl-sn-glycerol dihexadecanoyl ⇌ UDP + Monoglucosyl-1,2 dipalmitoylglycerol  (cytosol)

65. palmitoyl-UDP-glucosyltransferase (diglucosyl)
   UDP-glucose + Monoglucosyl-1,2 dipalmitoylglycerol ⇌ UDP + Diglucosyl-1,2 dipalmitoylglycerol  (cytosol)

66. rxn40643_c, EC 1.14.14.47
   2 L-Arginine + 4 O2 + 4 H+ + 3 Reduced-flavodoxins ⇌ 2 Citrulline + 4 H2O + 2 NO + 3 Oxidized-flavodoxins  (cytosol)

67. L-aspartate oxidase
   FAD + L-Aspartate + Glycerone-phosphate → Quinolinate + 2 H2O + Phosphate + H+ + FADH2  (cytosol)

68. Nicotinate Nucleotide Pyrophosphate Phosphoribosyltransferase Carboxylating
   H+ + 5 PRPP + 3 Quinolinate → 6 PPi + 13 CO + 3 Nicotinate ribonucleotide  (cytosol)

69. Sodium Pump, EC 3.6.3.9, 7.2.2.l
   2 K+ [extracellular] + H2O [extracellular] + ATP [cytosol] + 3 Na+ [extracellular] ⇌ 2 K+ [cytosol] + ADP [cytosol] + Phosphate [cytosol] + H+ [cytosol] + 3 Na+ [cytosol]

70. Lumped Isoleucine Synthesis, EC 1.1.1.86, 4.2.1.9
   2-Aceto-2-hydroxybutanoate + NADPH + H+ ⇌ H2O + NADP + 3MOP  (cytosol)

71. Valine:(S)-3-methyl-2-oxopentanoate aminotransferase, EC 2.6.1.32
   L-Valine + 3MOP ⇌ 3-Methyl-2-oxobutanoate + L-Isoleucine  (cytosol)

72. Aminotransferase
   L-Phenylalanine + 3MOP ⇌ Phenylpyruvate + L-Isoleucine  (cytosol)

73. Hydrogen selenide:NADP+ oxidoreductase, EC 1.8.1.2
   3 H2O + 3 NADPH + Selenide ⇌ 3 NADP + 10 H+ + Selenite  (cytosol)

74. E 4 Hydroxy 3 Methylbut 2 En 1 Yl Diphosphate Oxidized Ferredoxin Oxidoreductase Hydrating
   10 H+ + 5 2-C-methyl-D-erythritol2-4-cyclodiphosphate + 2 Reducedferredoxin ⇌ 5 H2O + 5 1-Hydroxy-2-methyl-2-butenyl 4-diphosphate + 2 Oxidizedferredoxin  (cytosol)

75. DNA replication
   dATP + 0.5 dCTP + TTP + 0.5 dGTP + 4 ATP + H2O → DNA replication + 4 ADP + 4 Phosphate + PPi  (cytosol)

76. cardiolipin hydrolase (periplasm, n-C18:0)
   cardiolipin tetraoctadecanoyl + H2O ⇌ 1,2-dioctadecanoyl-sn-glycerol 3-phosphate + Phosphatidylglycerol dioctadecanoyl  (cytosol)

77. cardiolipin synthase (periplasmic, n-C18:0)
   2 Phosphatidylglycerol dioctadecanoyl ⇌ Glycerol + cardiolipin tetraoctadecanoyl  (cytosol)

78. rxn41785_c, EC 1.17.1.11
   NAD + 2 Formate + 2 Oxidized-ferredoxins ⇌ NADH + 2 CO2 + H+ + 2 Reduced-ferredoxins  (cytosol)

79. rxn41598_c, EC 1.18.6.2
   40 H2O + 40 ATP + N2 + 12 Reduced-ferredoxins ⇌ 40 ADP + 40 Phosphate + 2 NH3 + 26 H+ + 3 H2 + 12 Oxidized-ferredoxins  (cytosol)

Genes: glo:Glov_3271, tgr:Tgr7_3093, dpn:BCB69_02490, dpn:BCB69_04310, ag:BAC00523, this:HZT40_01845, cag:Cagg_3570, cthm:CFE_1540, kst:KSMBR1_2007, dat:HRM2_10850, dpn:BCB69_04475, stsi:A4E84_16850, vct:JV59_32675, led:BBK82_19870, mpd:MCP_2752, bcz:BCE33L3128, dpn:BCB69_00320, mbu:Mbur_1899, cck:Ccar_06880, dma:DMR_24880, cth:Cthe_0605, dpn:BCB69_03280, hhd:HBHAL_4450, oih:OB2912, dth:DICTH_1971, chry:CEY12_19315, dpn:BCB69_02170, psf:PSE_3210, kre:GWK63_08770, nio:NITINOP_1277, pmob:HG718_01310, aol:S58_11700, bot:CIT37_06100, dpn:BCB69_05545, lagg:B0E33_10030, vei:Veis_0353, syb:TZ53_09505, mro:MROS_1678, ret:RHE_CH00029, dpn:BCB69_01825, dpn:BCB69_01965, dpn:BCB69_00430, rpc:RPC_0660, rhj:HZY79_12550